Pathway: Fatty acid metabolism - Thermococcus camini
KEGG pathway tcq01212
Organism: Thermococcus camini (Prokaryotes > Archaea > Methanobacteriota > Thermococcus)
Derived from the reference map by orthology, which does not show that the pathway is active here.
Class: Pathway map

## Reactions
  Acetoacetyl-[acp] => (3R)-3-Hydroxybutanoyl-[acyl-carrier protein]. (3R)-3-Hydroxybutanoyl-[acyl-carrier protein] + NADP+ <=> Acetoacetyl-[acp] + NADPH + H+ (R04533, EC 1.1.1.100). Catalysed by 3-oxoacyl-[acyl-carrier protein] reductase: TIRI35C_1109, TIRI35C_1357.
  3-Oxohexanoyl-[acp] => (3R)-3-Hydroxyhexanoyl-[acyl-carrier protein]. (3R)-3-Hydroxyhexanoyl-[acyl-carrier protein] + NADP+ <=> 3-Oxohexanoyl-[acp] + NADPH + H+ (R04953, EC 1.1.1.100). Catalysed by 3-oxoacyl-[acyl-carrier protein] reductase: TIRI35C_1109, TIRI35C_1357.
  3-Oxooctanoyl-[acp] => (3R)-3-Hydroxyoctanoyl-[acyl-carrier protein]. (3R)-3-Hydroxyoctanoyl-[acyl-carrier protein] + NADP+ <=> 3-Oxooctanoyl-[acp] + NADPH + H+ (R04536, EC 1.1.1.100). Catalysed by 3-oxoacyl-[acyl-carrier protein] reductase: TIRI35C_1109, TIRI35C_1357.
  3-Oxodecanoyl-[acp] => (3R)-3-Hydroxydecanoyl-[acyl-carrier protein]. (3R)-3-Hydroxydecanoyl-[acyl-carrier protein] + NADP+ <=> 3-Oxodecanoyl-[acp] + NADPH (R04534, EC 1.1.1.100). Catalysed by 3-oxoacyl-[acyl-carrier protein] reductase: TIRI35C_1109, TIRI35C_1357.
  3-Oxododecanoyl-[acp] => (3R)-3-Hydroxydodecanoyl-[acyl-carrier protein]. (3R)-3-Hydroxydodecanoyl-[acyl-carrier protein] + NADP+ <=> 3-Oxododecanoyl-[acp] + NADPH + H+ (R04964, EC 1.1.1.100). Catalysed by 3-oxoacyl-[acyl-carrier protein] reductase: TIRI35C_1109, TIRI35C_1357.
  3-Oxotetradecanoyl-[acp] => (3R)-3-Hydroxytetradecanoyl-[acyl-carrier protein]. (3R)-3-Hydroxytetradecanoyl-[acyl-carrier protein] + NADP+ <=> 3-Oxotetradecanoyl-[acp] + NADPH + H+ (R04566, EC 1.1.1.100). Catalysed by 3-oxoacyl-[acyl-carrier protein] reductase: TIRI35C_1109, TIRI35C_1357.
  3-Oxohexadecanoyl-[acp] => (3R)-3-Hydroxypalmitoyl-[acyl-carrier protein]. (3R)-3-Hydroxypalmitoyl-[acyl-carrier protein] + NADP+ <=> 3-Oxohexadecanoyl-[acp] + NADPH + H+ (R04543, EC 1.1.1.100). Catalysed by 3-oxoacyl-[acyl-carrier protein] reductase: TIRI35C_1109, TIRI35C_1357.
  3-Oxohexanoyl-CoA <=> Butanoyl-CoA + Acetyl-CoA. Acetyl-CoA + Butanoyl-CoA <=> CoA + 3-Oxohexanoyl-CoA (R01177, EC 2.3.1.9). Catalysed by acetyl-CoA C-acetyltransferase: TIRI35C_1773.
  Acetoacetyl-CoA <=> Acetyl-CoA. 2 Acetyl-CoA <=> CoA + Acetoacetyl-CoA (R00238, EC 2.3.1.9). Catalysed by acetyl-CoA C-acetyltransferase: TIRI35C_1773.
  3-Oxostearoyl-[acp] => (3R)-3-Hydroxyoctadecanoyl-[acyl-carrier protein]. 3-Oxostearoyl-[acp] + NADPH + H+ <=> (3R)-3-Hydroxyoctadecanoyl-[acyl-carrier protein] + NADP+ (R07763, EC 1.1.1.100). Catalysed by 3-oxoacyl-[acyl-carrier protein] reductase: TIRI35C_1109, TIRI35C_1357.
